Cardiolipin Biosynthesis CL(i-12:0/a-21:0/i-20:0/i-24:0) (SMP0050682, PW051590)

Organism: Homo sapiens
Category: Disease

Description:
Cardiolipin (CL) is an important component of the inner mitochondrial membrane where it constitutes about 20% of the total lipid composition. It is essential for the optimal function of numerous enzymes that are involved in mitochondrial energy metabolism. (Wikipedia) Cardiolipin biosynthesis occurs mainly in the mitochondria, but there also exists an alternative synthesis route for CDP-diacylglycerol that takes place in the endoplasmic reticulum. This second route may supplement this pathway. All membrane-localized enzymes are coloured dark green in the image. First, dihydroxyacetone phosphate (or glycerone phosphate) from glycolysis is used by the cytosolic enzyme glycerol-3-phosphate dehydrogenase [NAD(+)] to synthesize sn-glycerol 3-phosphate. Second, the mitochondrial outer membrane enzyme glycerol-3-phosphate acyltransferase esterifies an acyl-group to the sn-1 position of sn-glycerol 3-phosphate to form 1-acyl-sn-glycerol 3-phosphate (lysophosphatidic acid or LPA). Third, the enzyme 1-acyl-sn-glycerol-3-phosphate acyltransferase converts LPA into phosphatidic acid (PA or 1,2-diacyl-sn-glycerol 3-phosphate) by esterifying an acyl-group to the sn-2 position of the glycerol backbone. PA is then transferred to the inner mitochondrial membrane to continue cardiolipin synthesis. Fourth, magnesium-dependent phosphatidate cytidylyltransferase catalyzes the conversion of PA into CDP-diacylglycerol. Fifth, CDP-diacylglycerol--glycerol-3-phosphate 3-phosphatidyltransferase synthesizes phosphatidylglycerophosphate (PGP). Sixth, phosphatidylglycerophosphatase and protein-tyrosine phosphatase dephosphorylates PGP to form phosphatidylglycerol (PG). Last, cardiolipin synthase catalyzes the synthesis of cardiolipin by transferring a phosphatidyl group from a second CDP-diacylglycerol to PG. It requires a divalent metal cation cofactor. Newly synthesized cardiolipins undergo remodeling, a process carried out by the enzyme tafazzin. A mutated tafazzin gene disrupts this post-synthetic remodeling and causes Barth syndrome (BTHS), an X-linked human disease (PMID: 16973164). BTHS patients seem to lack acyl specificity and consequently, many potential cardiolipin species can exist (PMID: 16226238).

Reactions:
1. NADH + Dihydroxyacetone phosphate + Hydrogen Ion => NAD + Glycerol 3-phosphate; catalysed by Glycerol-3-phosphate dehydrogenase [NAD(+)], cytoplasmic (GPD1)
2. Isododecanoyl-CoA + Glycerol 3-phosphate => Coenzyme A + LPA(i-12:0/0:0); catalysed by Glycerol-3-phosphate acyltransferase 1, mitochondrial (GPAM)
3. LPA(i-12:0/0:0) + Anteisoheneicosanoyl-CoA => Coenzyme A + PA(i-12:0/a-21:0); catalysed by 1-acyl-sn-glycerol-3-phosphate acyltransferase epsilon (AGPAT5)
4. Cytidine triphosphate + PA(i-12:0/a-21:0) => CDP-DG(i-12:0/a-21:0) + Pyrophosphate; catalysed by Phosphatidate cytidylyltransferase 2 (CDS2); EC 2.7.7.41
5. CDP-DG(i-12:0/a-21:0) + Glycerol 3-phosphate => Cytidine monophosphate + PGP(i-12:0/a-21:0); catalysed by CDP-diacylglycerol--glycerol-3-phosphate 3-phosphatidyltransferase, mitochondrial (PGS1); EC 2.7.8.5
6. Water + PGP(i-12:0/a-21:0) => Phosphate + PG(i-12:0/a-21:0); catalysed by Phosphatidylglycerophosphatase and protein-tyrosine phosphatase 1 (PTPMT1)
7. CDP-DG(i-20:0/i-24:0) + PG(i-12:0/a-21:0) => Cytidine monophosphate + CL(i-12:0/a-21:0/i-20:0/i-24:0); catalysed by Cardiolipin synthase (CRLS1)

Linked pathways:
Glycolysis via Dihydroxyacetone phosphate

Proteins:
Phosphatidate cytidylyltransferase 2 (CDS2, O95674); Cardiolipin synthase (CRLS1, Q9UJA2); CDP-diacylglycerol--glycerol-3-phosphate 3-phosphatidyltransferase, mitochondrial (PGS1, Q32NB8); Glycerol-3-phosphate acyltransferase 1, mitochondrial (GPAM, Q9HCL2); Glycerol-3-phosphate dehydrogenase [NAD(+)], cytoplasmic (GPD1, P21695); Phosphatidylglycerophosphatase and protein-tyrosine phosphatase 1 (PTPMT1, Q8WUK0); 1-acyl-sn-glycerol-3-phosphate acyltransferase epsilon (AGPAT5, Q9NUQ2)

Metabolites:
Anteisoheneicosanoyl-CoA; CDP-DG(i-12:0/a-21:0); CDP-DG(i-20:0/i-24:0); CL(i-12:0/a-21:0/i-20:0/i-24:0); Coenzyme A; Cytidine monophosphate; Cytidine triphosphate; Dihydroxyacetone phosphate; Glycerol 3-phosphate; Hydrogen Ion; Isododecanoyl-CoA; LPA(i-12:0/0:0); NAD; NADH; PA(i-12:0/a-21:0); PG(i-12:0/a-21:0); PGP(i-12:0/a-21:0); Phosphate; Pyrophosphate; Water

References:
PMID 16678169, PMID 21173190, PMID 22409430, PMID 18238778, PMID 16460752, PMID 24549054, PMID 7772607, PMID 14702039, PMID 17974005